AGORA2 Staphylococcus aureus PM1: Pyrimidine catabolism
Organism: Staphylococcus aureus PM1
10 reactions and 4 genes.

1. DCMP Deaminase (DCMPDA), EC 3.5.4.12
   dCMP + H2O + H+ <-> dUMP + Ammonium  (cytosol)
   Genes: SAPM1_RS05480

2. 5-Nucleotidase (dUMP) (NTD1), EC 3.1.3.5, 3.1.3.89
   dUMP + H2O -> Deoxyuridine + phosphate  (cytosol)
   Genes: SAPM1_RS01290

3. 5-Nucleotidase (UMP) (NTD2), EC 3.1.3.5
   H2O + UMP -> phosphate + Uridine  (cytosol)
   Genes: SAPM1_RS01290

4. Pyrimidine-Nucleoside Phosphorylase (Uracil) (PYNP2r), EC 2.4.2.2, 2.4.2.3
   phosphate + Uridine <-> alpha-D-Ribose 1-phosphate + uracil  (cytosol)
   Genes: SAPM1_RS00260

5. pyrimidine nucleoside phosphorylase cytosine (PYNP1r), EC 2.4.2.2
   cytosine + alpha-D-Ribose 1-phosphate <-> Cytidine + phosphate  (cytosol)
   Genes: SAPM1_RS00260

6. Cytidine Deaminase (CYTD), EC 3.5.4.5
   Cytidine + H2O + H+ -> Ammonium + Uridine  (cytosol)
   Genes: SAPM1_RS05380

7. 5-Nucleotidase (dCMP) (NTD3), EC 3.1.3.5, 3.1.3.89
   dCMP + H2O -> Deoxycytidine + phosphate  (cytosol)
   Genes: SAPM1_RS01290

8. Deoxycytidine Deaminase (DCYTD), EC 3.5.4.5
   Deoxycytidine + H2O + H+ -> Deoxyuridine + Ammonium  (cytosol)
   Genes: SAPM1_RS05380

9. 5-Nucleotidase (CMP) (NTD4), EC 3.1.3.5, 3.1.3.91
   CMP + H2O -> Cytidine + phosphate  (cytosol)
   Genes: SAPM1_RS01290

10. 5-Nucleotidase (dTMP) (NTD5), EC 3.1.3.35, 3.1.3.5, 3.1.3.89
   dTMP + H2O -> phosphate + Thymidine  (cytosol)
   Genes: SAPM1_RS01290